model_Enovogranatense_leaf (Grupo-de-Diseno-de-Productos-y-Procesos/GEMs-E.-novogranatense): genome-scale metabolic model of an organism or community that the file does not name
File model_leaf_E_novogranatense.xml in the GitHub repository Grupo-de-Diseno-de-Productos-y-Procesos/GEMs-E.-novogranatense.

The model has 1668 reactions, 1457 metabolites and 1395 genes. Metabolites by compartment: cytosol 442, d0 365, m0 177, r0 158, compartment x0 118, n0 57, extracellular space 46, compartment p0 44, v0 24, g0 14, compartment w0 12.
The model file names no subsystems; reactions are grouped by the subsystem or pathway that their identifiers have in BiGG, VMH, KEGG or MetaCyc, so a group may be only a fragment of its pathway.

Subsystems (reactions, genes):
- Transport: 442, 45
- Reactions with no subsystem: 144, 75
- Exchange and demand reactions: 89, 0
- Transport, Outer Membrane Porin: 83, 1
- Pyrimidine metabolism: 59, 56
- Purine metabolism: 46, 72
- Glycolysis / Gluconeogenesis: 43, 109
- Transport, extracellular: 33, 68
- Fatty acid biosynthesis: 32, 53
- Phenylpropanoid biosynthesis: 32, 148
- Transport, Mitochondrial: 30, 32
- Glycine, serine and threonine metabolism: 24, 58
- Terpenoid backbone biosynthesis: 24, 35
- Arginine and proline metabolism: 23, 15
- Alanine, aspartate and glutamate metabolism: 21, 34
- Ubiquinone and other terpenoid-quinone biosynthesis: 21, 23
- Nicotinate and nicotinamide metabolism: 20, 43
- Phenylalanine, tyrosine and tryptophan biosynthesis: 20, 54
- Cysteine and methionine metabolism: 19, 38
- Pentose phosphate pathway: 17, 38
- Glyoxylate and dicarboxylate metabolism: 16, 21
- Citrate cycle (TCA cycle): 16, 28
- Riboflavin metabolism: 15, 26
- Vitamin B6 metabolism: 14, 8
- One carbon pool by folate: 14, 13
- Folate biosynthesis: 14, 16
- Transport, Peroxisomal: 14, 0
- superpathway of fatty acid biosynthesis II (plant): 12, 7
- Thiamine metabolism: 11, 13
- Starch and sucrose metabolism: 10, 30
- Histidine metabolism: 10, 12
- Pantothenate and CoA biosynthesis: 9, 13
- long-chain fatty acid activation: 9, 11
- Valine, leucine and isoleucine degradation: 9, 9
- Valine, leucine and isoleucine biosynthesis: 8, 14
- Transport, Nuclear: 8, 0
- Carbon fixation in photosynthetic organisms: 7, 15
- Glutathione metabolism: 7, 10
- Phenylalanine metabolism: 7, 11
- fatty acid elongation -- saturated: 7, 5
- suberin monomers biosynthesis: 6, 5
- C4 photosynthetic carbon assimilation cycle, NADP-ME type: 6, 0
- Cutin, suberine and wax biosynthesis: 6, 1
- (aminomethyl)phosphonate degradation: 5, 14
- Pyruvate metabolism: 5, 6
- Lysine biosynthesis: 5, 9
- oleate biosynthesis I (plants): 5, 18
- oxygenic photosynthesis: 5, 9
- Glycerolipid metabolism: 5, 0
- Pentose and glucuronate interconversions: 4, 9
- Sulfur metabolism: 4, 6
- Glycerophospholipid metabolism: 4, 6
- Flavonoid biosynthesis: 4, 8
- Transport, Endoplasmic Reticular: 4, 0
- C4 photosynthetic carbon assimilation cycle, NAD-ME type: 4, 0
- ubiquinol-9 biosynthesis (prokaryotic): 4, 4
- superpathway of branched chain amino acid biosynthesis: 4, 6
- NAD/NADH phosphorylation and dephosphorylation: 3, 1
- Nitrogen metabolism: 3, 15
- pyruvate fermentation to acetate and lactate I: 3, 17
- Fatty Acid Degradation: 3, 2
- Cyanoamino acid metabolism: 3, 3
- Biotin metabolism: 3, 2
- Teichoic acid biosynthesis: 3, 1
- Quinone Biosynthesis: 3, 1
- ophiobolin F biosynthesis: 3, 1
- Channel-type facilitator: 3, 0
- octane oxidation: 3, 11
- fatty acid salvage: 3, 11
- heterolactic fermentation: 3, 4
- phytyl diphosphate biosynthesis: 3, 1
- cis-vaccenate biosynthesis: 3, 10
- L-methionine biosynthesis I: 3, 4
- ubiquinol-9 biosynthesis (eukaryotic): 3, 3
- chlorophyll a biosynthesis II: 3, 1
- monolignol glucosides biosynthesis: 3, 1
- gamma-linolenate biosynthesis II (animals): 3, 11
- thioredoxin pathway: 3, 2
- C4 photosynthetic carbon assimilation cycle, PEPCK type: 3, 0
- itaconate biosynthesis I: 3, 0
- L-valine degradation I: 2, 0
- Amino sugar and nucleotide sugar metabolism: 2, 2
- L-leucine degradation I: 2, 0
- Biosynthesis of unsaturated fatty acids: 2, 3
- Transport, Inner Membrane: 2, 0
- Ascorbate and aldarate metabolism: 2, 2
- Fructose and mannose metabolism: 2, 4
- biotin biosynthesis I: 2, 1
- L-isoleucine degradation I: 2, 1
- superpathway of purine nucleotides de novo biosynthesis II: 2, 13
- pyrimidine deoxyribonucleotides de novo biosynthesis III: 2, 13
- L-methionine biosynthesis II (plants): 2, 1
- superpathway of ammonia assimilation (plants): 2, 1
- pyridoxal 5'-phosphate biosynthesis II: 2, 5
- phylloquinol biosynthesis: 2, 2
- cutin biosynthesis: 2, 2
- thiazole biosynthesis III (eukaryotes): 2, 0
- assimilatory sulfate reduction II: 2, 1
- ribose phosphorylation: 2, 2
- sucrose degradation II (sucrose synthase): 2, 6
- Linoleic acid metabolism: 2, 0
- Sphingolipid metabolism: 2, 0
- pyruvate fermentation to ethanol II: 1, 2
- superpathway of chorismate metabolism: 1, 2
- S-methyl-L-methionine cycle: 1, 1
- Fatty acid elongation: 1, 9
- N-glucosylnicotinate metabolism: 1, 0
- Synthesis and degradation of ketone bodies: 1, 2
- Tyrosine metabolism: 1, 1
- L-lysine biosynthesis I: 1, 0
- beta-Alanine metabolism: 1, 3
- superpathway of cytosolic glycolysis (plants), pyruvate dehydrogenase and TCA cycle: 1, 9
- ATP biosynthesis: 1, 23
- Inorganic Ion Transport and Metabolism: 1, 0
- superpathway of histidine, purine, and pyrimidine biosynthesis: 1, 1
- sporopollenin precursors biosynthesis: 1, 2
- glycerol-3-phosphate to cytochrome bo oxidase electron transfer: 1, 2
- L-methionine salvage from L-homocysteine: 1, 5
- Transport, periplasmatic: 1, 0
- Transport, Outer Membrane: 1, 0
- aerobic respiration I (cytochrome c): 1, 4
- D-Alanine metabolism: 1, 0
- Galactose metabolism: 1, 15
- nitrate reduction II (assimilatory): 1, 1
- mannitol degradation II: 1, 7
- mixed acid fermentation: 1, 5
- NADH repair: 1, 1
- NADPH repair (prokaryotes): 1, 1
- plastoquinol-9 biosynthesis I: 1, 1
- UDP-beta-L-arabinose biosynthesis II (from beta-L-arabinose): 1, 0
- luteolin biosynthesis: 1, 2
- pyridine nucleotide cycling (plants): 1, 0
- molybdenum cofactor biosynthesis: 1, 1
- methylerythritol phosphate pathway II: 1, 2
- 5'-deoxyadenosine degradation I: 1, 0
- Biomass and maintenance functions: 1, 0
- Streptomycin biosynthesis: 1, 0
- alpha-Linolenic acid metabolism: 1, 0

Biomass reaction Plant Leaf: 0.13 L-Glutamate [cytosol] + 0.15 Glycine [cytosol] + 0.161 L-Alanine [cytosol] + 0.096 L-Lysine [cytosol] + 0.098 L-Aspartate [cytosol] + 0.11 L-Arginine [cytosol] + 0.071 L-Glutamine [cytosol] + 0.1 L-Serine [cytosol] + 0.049 L-Methionine [cytosol] + 0.024 L-Tryptophan [cytosol] + 0.074 L-Phenylalanine [cytosol] + 0.049 L-Tyrosine [cytosol] + 0.029 L-Cysteine [cytosol] + 0.172 L-Leucine [cytosol] + 0.038 L-Histidine [cytosol] + 0.096 L-Proline [cytosol] + 0.056 L-Asparagine [cytosol] + 0.127 L-Valine [cytosol] + 0.096 L-Threonine [cytosol] + 0.083 L-Isoleucine [cytosol] + 30 ATP [cytosol] + 0.026 CTP [cytosol] + 0.026 GTP [cytosol] + 0.027 UTP [cytosol] + 0.03 dATP [cytosol] + 0.026 dCTP [cytosol] + 0.026 dGTP [cytosol] + 0.03 TTP [cytosol] + 1.59 ALPHA-D-GLUCOSE [cytosol] + 0.2271 FRUCTOSE [cytosol] + 0.766 UDP-xylose [cytosol] + 0.0377 beta-D-Ribofuranose [cytosol] + 0.076 Ferulate [cytosol] + 0.55 4-Coumarate [cytosol] + 0.329 Palmitate [cytosol] + 0.015 Oleate [cytosol] + 0.011 ocdca [cytosol] + 0.0001 BIOT [cytosol] + 0.0001 TPP [cytosol] + 0.0001 Pyridoxal phosphate [cytosol] + 0.0003 NAD [cytosol] + 0.00015 NADH [cytosol] + 0.00013 NADP [cytosol] + 0.0001 NADPH [cytosol] + 0.0001 FAD [cytosol] + 0.0001 FMN [cytosol] + 0.000136 CoA [cytosol] + 0.0001 Tetrahydrofolate [cytosol] + 0.0001 5-Formyltetrahydrofolate [cytosol] + 0.0001 10-Formyltetrahydrofolate [cytosol] + 0.0001 5-10-Methenyltetrahydrofolate [cytosol] + 0.0001 5-10-Methylenetetrahydrofolate [cytosol] + 0.0001 5-Methyltetrahydrofolate [cytosol] + 0.000155 Plastoquinol-9 [cytosol] + 0.000543 S-Adenosyl-L-methionine [cytosol] + 0.001 Phosphopantetheine [cytosol] + 0.000975 Phytonadiol [d0] + 0.0757 Oxaloacetate [cytosol] + 0.037 L-Malate [cytosol] + 0.013 Citrate [cytosol] + 0.086 cis-Aconitate [cytosol] + 0.039 L-Lactate [cytosol] + 0.307 K+ [cytosol] + 0.21 Cl- [cytosol] + 30 H2O [cytosol] + 0.13 Glycerol-3-phosphate [cytosol] => 0.218 PPi [cytosol] + 0.766 UDP [cytosol] + 30 ADP [cytosol] + 30 Phosphate [cytosol] + 30 H+ [cytosol] + Biomass [cytosol]